One subsystem of RA11 (SystemsBioinformatics/pub-data), a genome-scale metabolic model of Pseudomonas putida KT2440: 4 reactions and 5 genes.

reaction | equation | compartment | EC | gene rule | PMID
beta ketoacyl-acyl carrier protein synthase II;3-oxo-cis-vaccenoyl-[acp] synthase | Malonyl-acyl-carrierprotein- + H+ + O-(S-9Z-hexadecenoylpantetheine-4'-phosphoryl)-L-serine residue -> 3-oxo-cis-vaccenoyl-ACPs + Acyl carrier protein + CO2 | system | 2.3.1.179 | PP_1916 | -
3-oxo-cis-vaccenoyl-[acp] reductase | 3-oxo-cis-vaccenoyl-ACPs + NADPH + H+ -> NADP+ + (R)-3-hydroxy-cis-vacc-11-enoyl-[acp] | system | 1.1.1.100 | PP_0581 or PP_1914 | -
3-hydroxy cis vaccenoyl-[acp] dehydratase | (R)-3-hydroxy-cis-vacc-11-enoyl-[acp] -> H2O + a ( 2-trans-11-cis)-octadeca-2,11-dienoyl-[acyl-carrier protein] | system | 4.2.1.59 | PP_1602 | -
cis-vaccenoyl-[acp] thioesterase | Cis-vaccenoyl-ACPs + H2O -> Acyl carrier protein + cis-vaccenate + H+ | system | 3.1.2.14 | PP_2318 | -

Genes: PP_0581, PP_1914, PP_1602, PP_1916, PP_2318

Subsystem: cis-vaccenate biosynthesis